1965661.0 (lanl/friendlyNets): Cysteine and methionine metabolism
Organism: Pseudoflavonifractor sp. An85
12 reactions and 14 genes.
The model file names no subsystems; reactions are grouped by the subsystem or pathway that their identifiers have in BiGG, VMH, KEGG or MetaCyc, so a group may be only a fragment of its pathway.

reaction | equation | compartment | EC | gene rule | PMID
rxn00423_c0: acetyl-CoA:L-serine O-acetyltransferase | Acetyl-CoA + L-Serine → CoA + O-Acetyl-L-serine | cytosol | 2.3.1.30 | WP_087253372.1 | -
rxn00649_c0: O3-acetyl-L-serine:hydrogen-sulfide 2-amino-2-carboxyethyltransferase | H2S + O-Acetyl-L-serine → Acetate + L-Cysteine | cytosol | 2.5.1.47, 2.5.1.65 | WP_087254075.1 | -
rxn00647_c0: L-Cysteine:2-oxoglutarate aminotransferase | 2-Oxoglutarate + L-Cysteine ⇌ Mercaptopyruvate + L-Glutamate | cytosol | 2.6.1.1, 2.6.1.3 | WP_087255833.1 or WP_087256652.1 or WP_087256523.1 or WP_204217858.1 | -
rxn15395_c0: O-Succinyl-L-homoserine succinate-lyase (adding cysteine) | L-Cysteine + O-Succinyl-L-homoserine ⇌ (2R)-2-azaniumyl-4-{[(2R)-2-azaniumyl-2-carboxylatoethyl]sulfanyl}butanoate + Succinate + H+ | cytosol | 2.5.1.48, 4.2.99.9 | WP_087254175.1 | -
rxn06078_c0: O-acetyl-L-homoserine acetate-lyase (L-homocysteine forming) | O-Acetyl-L-homoserine + H2S2O3 + trdrd → Acetate + H+ + Sulfite + Homocysteine + trdox | cytosol | - | WP_087254175.1 | -
rxn00693_c0: 5-Methyltetrahydrofolate:L-homocysteine S-methyltransferase | Homocysteine + 5-Methyltetrahydrofolate ⇌ L-Methionine + Tetrahydrofolate | cytosol | 2.1.1.13 | WP_087256500.1 or WP_087256496.1 or WP_087258425.1 | -
rxn00126_c0: ATP:L-methionine S-adenosyltransferase | H2O + ATP + L-Methionine → S-Adenosyl-L-methionine + Phosphate + PPi + H+ | cytosol | 2.5.1.6 | WP_087255414.1 or WP_087253144.1 | -
rxn00952_c0: O-acetyl-L-homoserine:hydrogen sulfide S-(3-amino-3-carboxypropyl)transferase | H2S + O-Acetyl-L-homoserine → Acetate + Homocysteine | cytosol | 2.5.1.49, 4.2.99.10 | WP_087254175.1 | -
rxn01406_c0: S-Adenosylmethioninamine:putrescine 3-aminopropyltransferase | S-Adenosylmethioninamine + Putrescine → 5-Methylthioadenosine + H+ + Spermidine | cytosol | 2.5.1.16 | WP_158099401.1 | -
rxn01304_c0: Succinyl-CoA:L-homoserine O-succinyltransferase | Succinyl-CoA + L-Homoserine → CoA + O-Succinyl-L-homoserine | cytosol | 2.3.1.46 | WP_087256885.1 | -
rxn05957_c0: O4-succinyl-L-homoserine:hydrogen sulfide S-(3-amino-3-carboxypropyl)transferase | O-Succinyl-L-homoserine + H2S → Succinate + Homocysteine | cytosol | 2.5.1.-, 2.5.1.48 | WP_087254175.1 | -
rxn00141_c0: S-Adenosyl-L-homocysteine hydrolase | H2O + S-Adenosyl-homocysteine → Homocysteine + Adenosine | cytosol | 3.3.1.1 | - | -